# De Novo Triacylglycerol Biosynthesis TG(i-20:0/22:0/a-17:0) (PW149340)

Organism: Mus musculus
Category: Metabolic
Propagated by homology from PW041075

## Description
A triglyceride (TG, triacylglycerol, TAG, or triacylglyceride) is an ester derived from glycerol and three fatty acids. Triglycerides are the main constituents of body fat in humans and other animals, as well as vegetable fat. They are also present in the blood to enable the bidirectional transference of adipose fat and blood glucose from the liver, and are a major component of human skin oils. (Wikipedia) De novo biosynthesis of triglycerides is also known as the phosphatidic acid pathway, and it is mainly associated with the liver and adipose tissue. All membrane-localized enzymes are coloured dark green in the image. First, dihydroxyacetone phosphate (or glycerone phosphate) from glycolysis is used by the cytosolic enzyme glycerol-3-phosphate dehydrogenase [NAD(+)] to synthesize sn-glycerol 3-phosphate. Second, the mitochondrial outer membrane enzyme glycerol-3-phosphate acyltransferase esterifies an acyl-group to the sn-1 position of sn-glycerol 3-phosphate to form 1-acyl-sn-glycerol 3-phosphate (lysophosphatidic acid or LPA). The next three steps are localized to the endoplasmic reticulum membrane. The enzyme 1-acyl-sn-glycerol-3-phosphate acyltransferase converts LPA into phosphatidic acid (1,2-diacyl-sn-glycerol 3-phosphate) by esterifying an acyl-group to the sn-2 position of the glycerol backbone. Next, magnesium-dependent phosphatidate phosphatase catalyzes the conversion of phosphatidic acid into diacylglycerol. Last, the enzyme diacylglycerol O-acyltransferase synthesizes triacylglycerol from diacylglycerol and a fatty acyl-CoA.

## Reactions among these elements
1. Dihydroxyacetone phosphate + NADH => Glycerol 3-phosphate + NAD; catalysed by Glycerol-3-phosphate dehydrogenase [NAD(+)], cytoplasmic (Gpd1)
2. Isoeicosanoyl-CoA + Glycerol 3-phosphate => Coenzyme A + LysoPA(i-20:0/0:0); catalysed by Glycerol-3-phosphate acyltransferase (Gpam)
3. LysoPA(i-20:0/0:0) + Docosanoyl-CoA => Coenzyme A + PA(i-20:0/22:0); catalysed by 1-Acyl-sn-glycerol-3-phosphate acyltransferase
4. PA(i-20:0/22:0) + Water => DG(i-20:0/22:0/0:0) + Phosphate; catalysed by Phosphatidate phosphatase
5. DG(i-20:0/22:0/0:0) + Anteisoheptadecanoyl-CoA => TG(i-20:0/22:0/a-17:0) + Coenzyme A; catalysed by Diacylglycerol O-acyltransferase

## Proteins
Glycerol-3-phosphate dehydrogenase [NAD(+)], cytoplasmic (Gpd1, P13707)

## Metabolites
Anteisoheptadecanoyl-CoA; Coenzyme A; DG(i-20:0/22:0/0:0); Dihydroxyacetone phosphate; Docosanoyl-CoA; Glycerol 3-phosphate; Hydrogen Ion; Isoeicosanoyl-CoA; LysoPA(i-20:0/0:0); NAD; NADH; PA(i-20:0/22:0); Phosphate; TG(i-20:0/22:0/a-17:0); Water